A KEGG organism pathway
Organism: Listeria monocytogenes SLCC2372 (serotype 1/2c) (Prokaryotes > Bacteria > Bacilli > Listeria) (part 4 of 6)
Genes are placed on KEGG's reference pathway by orthology. The organism may not use every step.

Reaction sequence 55 (genes listed for only part of it)
3) O-Phospho-L-serine <=> L-Serine. Reaction R00582. No gene is listed for this step.

Reaction sequence 56
1) L-Glutamate <=> gamma-L-Glutamyl-L-cysteine. ATP + L-Glutamate + L-Cysteine <=> ADP + Orthophosphate + gamma-L-Glutamyl-L-cysteine (R00894, EC 6.3.2.2). Catalysed by glutamate---cysteine ligase: gshAB (LMOSLCC2372_2849).
2) gamma-L-Glutamyl-L-cysteine <=> Glutathione. ATP + gamma-L-Glutamyl-L-cysteine + Glycine <=> ADP + Orthophosphate + Glutathione (R00497, EC 6.3.2.3). Catalysed by glutamate---cysteine ligase / glutathione synthase: gshAB.

Reaction sequence 57 (genes listed for only part of it)
1) D-Galactose <=> alpha-D-Galactose (R10619, EC 5.1.3.3). Catalysed by aldose 1-epimerase: mro (LMOSLCC2372_2538).
2) alpha-D-Galactose <=> alpha-D-Galactose 1-phosphate. Reaction R01092. No gene is listed for this step.
3) alpha-D-Galactose 1-phosphate + UDP-glucose <=> UDP-alpha-D-galactose + D-Glucose 1-phosphate. Reaction R00955. No gene is listed for this step.
4) UDP-alpha-D-galactose <=> UDP-glucose. UDP-glucose <=> UDP-alpha-D-galactose (R00291, EC 5.1.3.2). Catalysed by UDP-glucose 4-epimerase: galE (LMOSLCC2372_2539).

Reaction sequence 58 (genes listed for only part of it)
1) GMP <=> Guanosine. GMP + H2O <=> Guanosine + Orthophosphate (R01227, EC 3.1.3.5). Catalysed by 5'-nucleotidase: LMOSLCC2372_0129.
2) Guanosine <=> Guanine. Guanosine + Orthophosphate <=> Guanine + alpha-D-Ribose 1-phosphate (R02147, EC 2.4.2.1). Catalysed by purine-nucleoside phosphorylase: punA (LMOSLCC2372_2019); purine-nucleoside phosphorylase: deoD (LMOSLCC2372_1922).
3) Guanine <=> Xanthine. Reaction R01676. No gene is listed for this step.
4) Xanthine <=> Urate. Reaction R02103 or R02107. No gene is listed for this step.

Reaction sequence 59 (genes listed for only part of it)
1) D-Fructose 6-phosphate <=> D-Mannose 6-phosphate. D-Mannose 6-phosphate <=> D-Fructose 6-phosphate (R00772, EC 5.3.1.8). Catalysed by mannose-6-phosphate isomerase: manA (LMOSLCC2372_2178).
2) D-Mannose 6-phosphate <=> D-Mannose 1-phosphate (R01818, EC 5.4.2.8). Catalysed by phosphomannomutase: LMOSLCC2372_0876.
3) D-Mannose 1-phosphate <=> GDP-mannose. Reaction R00885. No gene is listed for this step.

Further reactions
* 3-Oxohexanoyl-CoA <=> Butanoyl-CoA + Acetyl-CoA. Acetyl-CoA + Butanoyl-CoA <=> CoA + 3-Oxohexanoyl-CoA (R01177, EC 2.3.1.9). Catalysed by acetyl-CoA C-acetyltransferase: LMOSLCC2372_1475.
* Propenoyl-CoA <=> Propanoyl-CoA. Propanoyl-CoA + NADP+ <=> Propenoyl-CoA + NADPH + H+ (R00919, EC 1.3.1.-). Catalysed by acrylyl-CoA reductase (NADPH): LMOSLCC2372_0783.
* Catechol <=> 2-Hydroxymuconate semialdehyde. Catechol + Oxygen <=> 2-Hydroxymuconate semialdehyde (R00816, EC 1.13.11.2). Catalysed by catechol 2,3-dioxygenase: LMOSLCC2372_0656.
* 2-Hydroxymuconate <=> gamma-Oxalocrotonate (R03966, EC 5.3.2.6). Catalysed by 4-oxalocrotonate tautomerase: LMOSLCC2372_2628.
* Acetaldehyde <=> Acetyl-CoA. Acetaldehyde + CoA + NAD+ <=> Acetyl-CoA + NADH + H+ (R00228, EC 1.2.1.10). Catalysed by acetaldehyde dehydrogenase (acetylating): eutE (LMOSLCC2372_1176); acetaldehyde dehydrogenase / alcohol dehydrogenase: adhE (LMOSLCC2372_1699).
* 4-Methylcatechol <=> 2-Hydroxy-5-methyl-cis,cis-muconic semialdehyde. 4-Methylcatechol + Oxygen <=> 2-Hydroxy-5-methyl-cis,cis-muconic semialdehyde (R05295, EC 1.13.11.2). Catalysed by catechol 2,3-dioxygenase: LMOSLCC2372_0656.
* 2-Hydroxy-5-methyl-cis,cis-muconate <=> 2-Oxo-5-methyl-cis-muconate (R05389, EC 5.3.2.6). Catalysed by 4-oxalocrotonate tautomerase: LMOSLCC2372_2628.
* Propanal <=> Propanoyl-CoA. Propanal + NAD+ + CoA <=> Propanoyl-CoA + NADH + H+ (R09097, EC 1.2.1.87). Catalysed by propionaldehyde dehydrogenase: pduP (LMOSLCC2372_1160).
* 2-Oxoglutarate <=> L-Glutamate. L-Glutamate + NADP+ + H2O <=> 2-Oxoglutarate + Ammonia + NADPH + H+ (R00248, EC 1.4.1.13, 1.4.1.4). Catalysed by glutamate dehydrogenase (NADP+): gdhA (LMOSLCC2372_0569); glutamate synthase (NADPH) large chain: gltB (LMOSLCC2372_1800); glutamate synthase (NADPH) small chain: gltD (LMOSLCC2372_1799).
* 5'-Methylthioadenosine <=> 5-Methylthio-D-ribose. 5'-Methylthioadenosine + H2O <=> Adenine + 5-Methylthio-D-ribose (R01401, EC 3.2.2.9). Catalysed by adenosylhomocysteine nucleosidase: LMOSLCC2372_1556.
* 15-cis-Phytoene <=> all-trans-Phytofluene. 15-cis-Phytoene + Acceptor <=> all-trans-Phytofluene + Reduced acceptor (R09692, EC 1.3.99.28, 1.3.99.29, 1.3.99.31). Catalysed by phytoene desaturase: LMOSLCC2372_1014.
* all-trans-Phytofluene <=> all-trans-zeta-Carotene. all-trans-Phytofluene + Acceptor <=> all-trans-zeta-Carotene + Reduced acceptor (R04787, EC 1.3.99.28, 1.3.99.29, 1.3.99.31). Catalysed by phytoene desaturase: LMOSLCC2372_1014.
* all-trans-zeta-Carotene <=> all-trans-Neurosporene. all-trans-zeta-Carotene + Reduced acceptor + Oxygen <=> all-trans-Neurosporene + 2 H2O + Acceptor (R04798, EC 1.3.99.26, 1.3.99.28, 1.3.99.31). Catalysed by phytoene desaturase: LMOSLCC2372_1014.
* all-trans-Neurosporene <=> Lycopene. all-trans-Neurosporene + Reduced acceptor + Oxygen <=> Lycopene + Acceptor + 2 H2O (R04800, EC 1.3.99.26, 1.3.99.31). Catalysed by phytoene desaturase: LMOSLCC2372_1014.
* CTP + D-Ribitol 5-phosphate <=> CDP-ribitol. CTP + D-Ribitol 5-phosphate <=> Diphosphate + CDP-ribitol (R02921, EC 2.7.7.40). Catalysed by D-ribitol-5-phosphate cytidylyltransferase: LMOSLCC2372_1100.
* 5-Oxopentanoate <=> Glutarate. 5-Oxopentanoate + NAD+ + H2O <=> Glutarate + NADH + H+ (R02401, EC 1.2.1.20). Catalysed by succinate-semialdehyde dehydrogenase / glutarate-semialdehyde dehydrogenase: gabD.
* D-Glycerate <=> 2-Phospho-D-glycerate. D-Glycerate + ATP <=> 2-Phospho-D-glycerate + ADP (R08572, EC 2.7.1.165). Catalysed by glycerate 2-kinase: garK-1 (LMOSLCC2372_2815), garK-2 (LMOSLCC2372_2912).
* Uridine <=> alpha-D-Ribose 1-phosphate. Uridine + Orthophosphate <=> Uracil + alpha-D-Ribose 1-phosphate (R01876, EC 2.4.2.2). Catalysed by pyrimidine-nucleoside phosphorylase: pyn (LMOSLCC2372_2059).
* D-Ribulose 1-phosphate <=> Glycerone phosphate. D-Ribulose 1-phosphate <=> Glycerone phosphate + Glycolaldehyde (R12696, EC 4.1.2.17). Catalysed by L-fuculose-phosphate aldolase: LMOSLCC2372_2161.
* 5-Amino-6-(5'-phospho-D-ribitylamino)uracil <=> 5-Amino-6-(1-D-ribitylamino)uracil. 5-Amino-6-(5'-phospho-D-ribitylamino)uracil + H2O <=> 5-Amino-6-(1-D-ribitylamino)uracil + Orthophosphate (R07280, EC 3.1.3.104). Catalysed by 5-amino-6-(5-phospho-D-ribitylamino)uracil phosphatase: LMOSLCC2372_2330.
* Riboflavin <=> FMN. ATP + Riboflavin <=> ADP + FMN (R00549, EC 2.7.1.26). Catalysed by riboflavin kinase / FMN adenylyltransferase: ribF (LMOSLCC2372_1390).
* FMN <=> FAD. ATP + FMN <=> Diphosphate + FAD (R00161, EC 2.7.7.2). Catalysed by riboflavin kinase / FMN adenylyltransferase: ribF.
* Adenylyl-[sulfur-carrier protein] <=> Thiocarboxy-[sulfur-carrier protein]. [Enzyme]-S-sulfanylcysteine + Adenylyl-[sulfur-carrier protein] + Reduced acceptor <=> AMP + Thiocarboxy-[sulfur-carrier protein] + [Enzyme]-cysteine + Acceptor (R07461, EC 2.8.1.4). Catalysed by tRNA uracil 4-sulfurtransferase: thiI (LMOSLCC2372_1657).
* 4-Amino-5-hydroxymethyl-2-methylpyrimidine diphosphate + 2-(2-Carboxy-4-methylthiazol-5-yl)ethyl phosphate <=> Thiamin monophosphate. 4-Amino-5-hydroxymethyl-2-methylpyrimidine diphosphate + 2-(2-Carboxy-4-methylthiazol-5-yl)ethyl phosphate <=> Thiamin monophosphate + Diphosphate + CO2 (R10712, EC 2.5.1.3). Catalysed by thiamine-phosphate pyrophosphorylase: thiE.
* 2-Methoxy-6-all-trans-polyprenyl-1,4-benzoquinol <=> 5-Methoxy-2-methyl-3-(all-trans-polyprenyl)benzene-1,4-diol. S-Adenosyl-L-methionine + 2-Methoxy-6-all-trans-polyprenyl-1,4-benzoquinol <=> S-Adenosyl-L-homocysteine + 5-Methoxy-2-methyl-3-(all-trans-polyprenyl)benzene-1,4-diol (R09737, EC 2.1.1.201). Catalysed by demethylmenaquinone methyltransferase / 2-methoxy-6-polyprenyl-1,4-benzoquinol methylase: menH.
* Xylitol <=> D-Xylulose. Xylitol + NAD+ <=> D-Xylulose + NADH + H+ (R01896, EC 1.1.1.14). Catalysed by L-iditol 2-dehydrogenase: LMOSLCC2372_0514, LMOSLCC2372_2729, LMOSLCC2372_2730.
* Oxaloacetate + Propanoyl-CoA <=> 2-Methylcitrate. 2-Methylcitrate + CoA <=> Propanoyl-CoA + Oxaloacetate + H2O (R00931, EC 2.3.3.5). Catalysed by 2-methylcitrate synthase: citZ.
* (Z)-But-2-ene-1,2,3-tricarboxylate <=> (2S,3R)-3-Hydroxybutane-1,2,3-tricarboxylate. (2S,3R)-3-Hydroxybutane-1,2,3-tricarboxylate <=> (Z)-But-2-ene-1,2,3-tricarboxylate + H2O (R04425, EC 4.2.1.99). Catalysed by aconitate hydratase A / 2-methylisocitrate dehydratase: acnA.
* L-Leucine <=> 4-Methyl-2-oxopentanoate. L-Leucine + 2-Oxoglutarate <=> 4-Methyl-2-oxopentanoate + L-Glutamate (R01090, EC 2.6.1.42). Catalysed by branched-chain amino acid aminotransferase: ilvE.
* 4-Methyl-2-oxopentanoate + Thiamin diphosphate <=> 3-Methyl-1-hydroxybutyl-ThPP + CO2 (R07601, EC 1.2.4.4). Catalysed by 2-oxoisovalerate dehydrogenase E1 component subunit alpha: bfmBAA (LMOSLCC2372_1433); 2-oxoisovalerate dehydrogenase E1 component subunit beta: bfmBAB (LMOSLCC2372_1434).
* 3-Methyl-1-hydroxybutyl-ThPP + Enzyme N6-(lipoyl)lysine <=> [Dihydrolipoyllysine-residue (2-methylpropanoyl)transferase] S-(3-methylbutanoyl)dihydrolipoyllysine + Thiamin diphosphate (R07602, EC 1.2.4.4). Catalysed by 2-oxoisovalerate dehydrogenase E1 component subunit alpha: bfmBAA; 2-oxoisovalerate dehydrogenase E1 component subunit beta: bfmBAB.
* [Dihydrolipoyllysine-residue (2-methylpropanoyl)transferase] S-(3-methylbutanoyl)dihydrolipoyllysine <=> 3-Methylbutanoyl-CoA + Enzyme N6-(dihydrolipoyl)lysine. 3-Methylbutanoyl-CoA + Enzyme N6-(dihydrolipoyl)lysine <=> CoA + [Dihydrolipoyllysine-residue (2-methylpropanoyl)transferase] S-(3-methylbutanoyl)dihydrolipoyllysine (R04097, EC 2.3.1.168). Catalysed by 2-oxoisovalerate dehydrogenase E2 component (dihydrolipoyl transacylase): bfmBB (LMOSLCC2372_1435).
* Oxaloacetate <=> L-Aspartate. L-Aspartate + 2-Oxoglutarate <=> Oxaloacetate + L-Glutamate (R00355, EC 2.6.1.1). Catalysed by aspartate aminotransferase: aspB-1.
* Anthraniloyl-CoA <=> 2-Methylquinolin-4-ol. Anthraniloyl-CoA + 2 Malonyl-CoA <=> 2-Methylquinolin-4-ol + 3 CO2 + 3 CoA (R12049, EC 2.3.1.-). Catalysed by acyl carrier protein: acpA (LMOSLCC2372_1872).
* Indoleglycerol phosphate <=> Indole. Indoleglycerol phosphate <=> Indole + D-Glyceraldehyde 3-phosphate (R02340, EC 4.2.1.20). Catalysed by tryptophan synthase alpha chain: trpA; tryptophan synthase beta chain: trpB.
* Acetate <=> Acetyl-CoA. ATP + Acetate + CoA <=> AMP + Diphosphate + Acetyl-CoA (R00235, EC 6.2.1.1). Catalysed by acetyl-CoA synthetase: acsA (LMOSLCC2372_2799).
* 5,10-Methylenetetrahydrofolate <=> 5-Methyltetrahydrofolate. 5-Methyltetrahydrofolate + NAD+ <=> 5,10-Methylenetetrahydrofolate + NADH + H+ (R07168, EC 1.5.1.54). Catalysed by methionine synthase / methylenetetrahydrofolate reductase (NADH): LMOSLCC2372_1743.
* 2-Oxo-3-hydroxy-4-phosphobutanoate <=> O-Phospho-4-hydroxy-L-threonine. O-Phospho-4-hydroxy-L-threonine + 2-Oxoglutarate <=> 2-Oxo-3-hydroxy-4-phosphobutanoate + L-Glutamate (R05085, EC 2.6.1.52). Catalysed by phosphoserine aminotransferase: serC.
* 2-Dehydro-3-deoxy-6-phospho-D-gluconate <=> D-Glyceraldehyde 3-phosphate + Pyruvate (R05605, EC 4.1.2.14). Catalysed by 2-dehydro-3-deoxyphosphogluconate aldolase / (4S)-4-hydroxy-2-oxoglutarate aldolase: LMOSLCC2372_2035.
* IMP <=> Inosine. IMP + H2O <=> Inosine + Orthophosphate (R01126, EC 3.1.3.5). Catalysed by 5'-nucleotidase: LMOSLCC2372_0129.
* AMP <=> Adenosine. AMP + H2O <=> Adenosine + Orthophosphate (R00183, EC 3.1.3.5). Catalysed by 5'-nucleotidase: LMOSLCC2372_0129.
* Inosine <=> Hypoxanthine. Inosine + Orthophosphate <=> Hypoxanthine + alpha-D-Ribose 1-phosphate (R01863, EC 2.4.2.1). Catalysed by purine-nucleoside phosphorylase: punA; purine-nucleoside phosphorylase: deoD.
* Thiamin monophosphate <=> Thiamine. Thiamin monophosphate + H2O <=> Thiamine + Orthophosphate (R02135, EC 3.1.3.100). Catalysed by ribosome biogenesis GTPase / thiamine phosphate phosphatase: LMOSLCC2372_1393, LMOSLCC2372_1885.
* Thiamine <=> Thiamin diphosphate. ATP + Thiamine <=> AMP + Thiamin diphosphate (R00619, EC 2.7.6.2). Catalysed by thiamine pyrophosphokinase: LMOSLCC2372_1883.
* 3-Ureidopropionate <=> beta-Alanine. 3-Ureidopropionate + H2O <=> beta-Alanine + CO2 + Ammonia (R00905, EC 3.5.1.6). Catalysed by beta-ureidopropionase / N-carbamoyl-L-amino-acid hydrolase: argE (LMOSLCC2372_0546).
* (R)-3-Ureidoisobutyrate <=> (R)-3-Amino-2-methylpropanoate. (R)-3-Ureidoisobutyrate + H2O <=> (R)-3-Amino-2-methylpropanoate + CO2 + Ammonia (R04666, EC 3.5.1.6). Catalysed by beta-ureidopropionase / N-carbamoyl-L-amino-acid hydrolase: argE.
* L-Threonine <=> 2-Oxobutanoate. L-Threonine <=> 2-Oxobutanoate + Ammonia (R00996, EC 4.3.1.19). Catalysed by threonine dehydratase: ilvA (LMOSLCC2372_2057).
* Ammonia <=> L-Glutamine. ATP + L-Glutamate + Ammonia <=> ADP + Orthophosphate + L-Glutamine (R00253, EC 6.3.1.2). Catalysed by glutamine synthetase: glnA (LMOSLCC2372_1360).
* 3-Oxopropanoate <=> Acetyl-CoA. 3-Oxopropanoate + CoA + NAD+ <=> Acetyl-CoA + CO2 + NADH + H+ (R00705, EC 1.2.1.18, 1.2.1.27). Catalysed by malonate-semialdehyde dehydrogenase (acetylating) / methylmalonate-semialdehyde dehydrogenase: iolA (LMOSLCC2372_0387).
* 3-Oxopropanoate <=> Acetyl-CoA. 3-Oxopropanoate + CoA + NADP+ <=> Acetyl-CoA + CO2 + NADPH + H+ (R00706, EC 1.2.1.18). Catalysed by malonate-semialdehyde dehydrogenase (acetylating) / methylmalonate-semialdehyde dehydrogenase: iolA.
* O-Phospho-L-homoserine <=> L-Threonine. O-Phospho-L-homoserine + H2O <=> L-Threonine + Orthophosphate (R01466, EC 4.2.3.1). Catalysed by threonine synthase: thrC (LMOSLCC2372_2610).
* Reduced FMN <=> FMN. Reduced FMN + NAD+ <=> FMN + NADH + H+ (R05705, EC 1.5.1.39). Catalysed by FMN reductase [NAD(P)H]: LMOSLCC2372_2179.
* Ascorbate <=> L-Ascorbate 6-phosphate. Protein N(pi)-phospho-L-histidine + Ascorbate <=> Protein histidine + L-Ascorbate 6-phosphate (R07671, EC 2.7.1.194). Catalysed by ascorbate PTS system EIIA or EIIAB component: LMOSLCC2372_2039, LMOSLCC2372_2717; ascorbate PTS system EIIB component: LMOSLCC2372_2038, LMOSLCC2372_2716; ascorbate PTS system EIIC component: LMOSLCC2372_2037, LMOSLCC2372_2715.
* L-Serine <=> Pyruvate. L-Serine <=> Pyruvate + Ammonia (R00220, EC 4.3.1.17, 4.3.1.19). Catalysed by L-serine dehydratase: sdhA (LMOSLCC2372_1878), sdhB (LMOSLCC2372_1879); threonine dehydratase: ilvA.
* Decaprenol phosphate + UDP-N-acetyl-D-glucosamine <=> GlcNAc-pyrophosphoryldecaprenol. UDP-N-acetyl-D-glucosamine + Decaprenol phosphate <=> UMP + GlcNAc-pyrophosphoryldecaprenol (R12075, EC 2.7.8.35). Catalysed by UDP-GlcNAc:undecaprenyl-phosphate/decaprenyl-phosphate GlcNAc-1-phosphate transferase: LMOSLCC2372_0972, LMOSLCC2372_2582.
* 1D-myo-Inositol 3-phosphate <=> myo-Inositol. 1D-myo-Inositol 3-phosphate + H2O <=> myo-Inositol + Orthophosphate (R01187, EC 3.1.3.25). Catalysed by myo-inositol-1(or 4)-monophosphatase: LMOSLCC2372_1080.
* 1-Acyl-sn-glycerol 3-phosphate <=> Phosphatidate. Phosphatidate + CoA <=> 1-Acyl-sn-glycerol 3-phosphate + Acyl-CoA (R02241, EC 2.3.1.51). Catalysed by 1-acyl-sn-glycerol-3-phosphate acyltransferase: LMOSLCC2372_1713.
* (S)-1-Pyrroline-5-carboxylate <=> L-Proline. L-Proline + NAD+ <=> (S)-1-Pyrroline-5-carboxylate + NADH + H+ (R01248, EC 1.5.1.2). Catalysed by pyrroline-5-carboxylate reductase: proC, proG.
* N-Acetylmuramic acid 6-phosphate <=> N-Acetylmuramate. N-Acetylmuramic acid 6-phosphate + H2O <=> N-Acetylmuramate + Orthophosphate (R11785, EC 3.1.3.105). Catalysed by N-acetyl-D-muramate 6-phosphate phosphatase: LMOSLCC2372_2809.
* Phosphatidate <=> CDP-diacylglycerol. CTP + Phosphatidate <=> Diphosphate + CDP-diacylglycerol (R01799, EC 2.7.7.41). Catalysed by phosphatidate cytidylyltransferase: cdsA (LMOSLCC2372_1377).
* L-Arogenate <=> L-Phenylalanine. L-Arogenate <=> L-Phenylalanine + H2O + CO2 (R00691, EC 4.2.1.51). Catalysed by prephenate dehydratase: pheA.
* D-Glucose 1-phosphate <=> D-Glucose 6-phosphate (R08639, EC 5.4.2.2). Catalysed by phosphoglucomutase: LMOSLCC2372_2537.
* UDP-N-acetyl-alpha-D-glucosamine <=> UDP-N-acetyl-D-mannosamine (R00420, EC 5.1.3.14). Catalysed by UDP-N-acetylglucosamine 2-epimerase (non-hydrolysing): mnaA (LMOSLCC2372_2600).
* D-Ribose 5-phosphate <=> 5-Phospho-alpha-D-ribose 1-diphosphate. ATP + D-Ribose 5-phosphate <=> AMP + 5-Phospho-alpha-D-ribose 1-diphosphate (R01049, EC 2.7.6.1). Catalysed by ribose-phosphate pyrophosphokinase: prs-1 (LMOSLCC2372_0200), prs-2 (LMOSLCC2372_0517).
* D-Ribose 5-phosphate + D-Glyceraldehyde 3-phosphate + L-Glutamine <=> Pyridoxal phosphate. D-Ribose 5-phosphate + D-Glyceraldehyde 3-phosphate + L-Glutamine <=> Pyridoxal phosphate + L-Glutamate + 3 H2O + Orthophosphate (R10089, EC 4.3.3.6). Catalysed by pyridoxal 5'-phosphate synthase pdxS subunit: pdxS (LMOSLCC2372_2168); pyridoxal 5'-phosphate synthase pdxT subunit: LMOSLCC2372_2169.
* 2-Oxoadipate <=> Glutaryl-CoA. 2-Oxoadipate + CoA + NAD+ <=> Glutaryl-CoA + CO2 + NADH + H+ (R01933, EC 1.2.1.-). Catalysed by dihydrolipoyl dehydrogenase: pdhD, LMOSLCC2372_1432.
* Malonyl-[acyl-carrier protein] + Hexadecanoyl-[acp] <=> 3-Oxostearoyl-[acp]. Hexadecanoyl-[acp] + Malonyl-[acyl-carrier protein] <=> 3-Oxostearoyl-[acp] + Acyl-carrier protein + CO2 (R07762, EC 2.3.1.179). Catalysed by 3-oxoacyl-[acyl-carrier-protein] synthase II: fabF.
* 3-Oxostearoyl-[acp] <=> (3R)-3-Hydroxyoctadecanoyl-[acyl-carrier protein]. 3-Oxostearoyl-[acp] + NADPH + H+ <=> (3R)-3-Hydroxyoctadecanoyl-[acyl-carrier protein] + NADP+ (R07763, EC 1.1.1.100). Catalysed by 3-oxoacyl-[acyl-carrier protein] reductase: LMOSLCC2372_1455, fabG, LMOSLCC2372_2895.
* (3R)-3-Hydroxyoctadecanoyl-[acyl-carrier protein] <=> (2E)-Octadecenoyl-[acp]. (3R)-3-Hydroxyoctadecanoyl-[acyl-carrier protein] <=> (2E)-Octadecenoyl-[acp] + H2O (R07764, EC 2.3.1.-, 4.2.1.-). Catalysed by 3-hydroxyacyl-[acyl-carrier-protein] dehydratase: fabZ.
* (2E)-Octadecenoyl-[acp] <=> Octadecanoyl-[acyl-carrier protein]. (2E)-Octadecenoyl-[acp] + NADH + H+ <=> Octadecanoyl-[acyl-carrier protein] + NAD+ (R07765, EC 1.3.1.9). Catalysed by enoyl-[acyl-carrier protein] reductase I: fabI; enoyl-[acyl-carrier protein] reductase II: LMOSLCC2372_0824.
* Octanoic acid <=> [Lipoyl-carrier protein E2]-N6-octanoyl-L-lysine. ATP + Octanoic acid + Lipoyl-carrier protein E2 <=> [Lipoyl-carrier protein E2]-N6-octanoyl-L-lysine + AMP + Diphosphate (R12429, EC 6.3.1.20). Catalysed by lipoate---protein ligase: LMOSLCC2372_0774, LMOSLCC2372_0944.
* CoA <=> Acyl-carrier protein. CoA + Apo-[acyl-carrier protein] <=> Adenosine 3',5'-bisphosphate + Acyl-carrier protein (R01625, EC 2.7.8.7). Catalysed by holo-[acyl-carrier protein] synthase: acpS (LMOSLCC2372_0897).
* Propanoyl-CoA <=> Propanoyl phosphate. Propanoyl-CoA + Orthophosphate <=> Propanoyl phosphate + CoA (R00921, EC 2.3.1.222, 2.3.1.8). Catalysed by phosphate acetyltransferase: pta; phosphate propanoyltransferase: pduL (LMOSLCC2372_1155).
* Propanoyl-CoA <=> Enzyme N6-(S-propyldihydrolipoyl)lysine. Propanoyl-CoA + Enzyme N6-(dihydrolipoyl)lysine <=> CoA + Enzyme N6-(S-propyldihydrolipoyl)lysine (R10998, EC 2.3.1.168). Catalysed by 2-oxoisovalerate dehydrogenase E2 component (dihydrolipoyl transacylase): bfmBB.
* L-Glutamate <=> L-Glutamine. L-Glutamine + H2O <=> L-Glutamate + Ammonia (R00256, EC 3.5.1.2, 6.3.5.5). Catalysed by carbamoyl-phosphate synthase large subunit: carB; carbamoyl-phosphate synthase small subunit: carA; phosphoribosylformylglycinamidine synthase subunit PurQ / glutaminase: purQ.
* 2-Oxoglutaramate <=> 2-Oxoglutarate. 2-Oxoglutaramate + H2O <=> 2-Oxoglutarate + Ammonia (R00269, EC 3.5.1.3). Catalysed by omega-amidase: LMOSLCC2372_0283.
* L-Glutamate <=> D-Glutamate (R00260, EC 5.1.1.3). Catalysed by glutamate racemase: racE (LMOSLCC2372_1233).
* 2-Oxoglutarate <=> L-Glutamate. 2 L-Glutamate + NADP+ <=> L-Glutamine + 2-Oxoglutarate + NADPH + H+ (R00114, EC 1.4.1.13). Catalysed by glutamate synthase (NADPH) large chain: gltB; glutamate synthase (NADPH) small chain: gltD.
* (4R)-4-Hydroxy-2-oxoglutarate <=> L-erythro-4-Hydroxyglutamate. L-erythro-4-Hydroxyglutamate + 2-Oxoglutarate <=> (4R)-4-Hydroxy-2-oxoglutarate + L-Glutamate (R05052, EC 2.6.1.1). Catalysed by aspartate aminotransferase: aspB-1.
* (4R)-4-Hydroxy-2-oxoglutarate <=> L-erythro-4-Hydroxyglutamate. D-Aspartate + (4R)-4-Hydroxy-2-oxoglutarate <=> Oxaloacetate + L-erythro-4-Hydroxyglutamate (R05053, EC 2.6.1.21). Catalysed by D-alanine transaminase: dat (LMOSLCC2372_1684).
* Pyridoxine <=> Pyridoxine phosphate. ATP + Pyridoxine <=> ADP + Pyridoxine phosphate (R01909, EC 2.7.1.35). Catalysed by pyridoxine kinase: thiD-2 (LMOSLCC2372_0672).
* Ammonia <=> Carbamoyl phosphate. ATP + Ammonia + HCO3- <=> ADP + Carbamoyl phosphate + H2O (R00150, EC 2.7.2.2). Catalysed by carbamate kinase: arcC (LMOSLCC2372_0039).
* Acetate <=> Acetyl adenylate. ATP + Acetate <=> Diphosphate + Acetyl adenylate (R00316, EC 6.2.1.1). Catalysed by acetyl-CoA synthetase: acsA.
* Acetyl adenylate <=> Acetyl-CoA. Acetyl adenylate + CoA <=> AMP + Acetyl-CoA (R00236, EC 6.2.1.1). Catalysed by acetyl-CoA synthetase: acsA.
* (S)-Lactate <=> Lactoyl-CoA. Lactoyl-CoA + Propanoate <=> (S)-Lactate + Propanoyl-CoA (R01449, EC 2.8.3.1). Catalysed by propionate CoA-transferase: pct (LMOSLCC2372_2240).
* Pyruvate <=> Acetyl phosphate. Pyruvate + Orthophosphate + Oxygen <=> Acetyl phosphate + Hydrogen peroxide + CO2 (R00207, EC 1.2.3.3). Catalysed by pyruvate oxidase: LMOSLCC2372_0734.
* Acetyl phosphate <=> Acetate. Acetyl phosphate + H2O <=> Acetate + Orthophosphate (R00317, EC 3.6.1.7). Catalysed by acylphosphatase: LMOSLCC2372_1442.
* Pyruvate <=> Acetyl-CoA. Acetyl-CoA + Formate <=> CoA + Pyruvate (R00212, EC 2.3.1.54). Catalysed by formate C-acetyltransferase: pflB (LMOSLCC2372_1467), LMOSLCC2372_1983.
* Pyruvate <=> (S)-Lactate. (S)-Lactate + NAD+ <=> Pyruvate + NADH + H+ (R00703, EC 1.1.1.27). Catalysed by L-lactate dehydrogenase: ldh-1 (LMOSLCC2372_0211), ldh-2 (LMOSLCC2372_1596), LMOSLCC2372_1732.
* Pyruvate <=> L-Cysteine. L-Cysteine + H2O <=> Hydrogen sulfide + Pyruvate + Ammonia (R00782, EC 4.4.1.13). Catalysed by cysteine-S-conjugate beta-lyase: metC-1; cysteine-S-conjugate beta-lyase: LMOSLCC2372_2433.
* L-Cystine <=> Thiocysteine. L-Cystine + H2O <=> Pyruvate + Ammonia + Thiocysteine (R02408, EC 4.4.1.13). Catalysed by cysteine-S-conjugate beta-lyase: metC-1; cysteine-S-conjugate beta-lyase: LMOSLCC2372_2433.
* L-Cysteate <=> 3-Sulfopyruvate. L-Cysteate + 2-Oxoglutarate <=> 3-Sulfopyruvate + L-Glutamate (R02433, EC 2.6.1.1). Catalysed by aspartate aminotransferase: aspB-1.
* Pyruvate <=> D-Alanine. D-Alanine + 2-Oxoglutarate <=> Pyruvate + D-Glutamate (R01148, EC 2.6.1.21). Catalysed by D-alanine transaminase: dat.
* D-Alanine <=> D-Alanyl-D-alanine. ATP + 2 D-Alanine <=> ADP + Orthophosphate + D-Alanyl-D-alanine (R01150, EC 6.3.2.4). Catalysed by D-alanine-D-alanine ligase: ddlA (LMOSLCC2372_0866).
* D-Alanine <=> O-D-Alanyl-poly(ribitol phosphate). ATP + D-Alanine + Poly(ribitol phosphate) <=> AMP + Diphosphate + O-D-Alanyl-poly(ribitol phosphate) (R02718, EC 6.1.1.13). Catalysed by D-alanine--poly(phosphoribitol) ligase subunit 1: dltA (LMOSLCC2372_0987); D-alanine--poly(phosphoribitol) ligase subunit 2: dltC (LMOSLCC2372_0985).
* Pyruvate <=> D-Alanine. D-Amino acid + Pyruvate <=> 2-Oxo acid + D-Alanine (R01344, EC 2.6.1.21). Catalysed by D-alanine transaminase: dat.
* 3-Sulfinylpyruvate <=> 3-Sulfino-L-alanine. 3-Sulfino-L-alanine + 2-Oxoglutarate <=> 3-Sulfinylpyruvate + L-Glutamate (R02619, EC 2.6.1.1). Catalysed by aspartate aminotransferase: aspB-1.
* L-Cysteine + [Enzyme]-cysteine <=> [Enzyme]-S-sulfanylcysteine. [Enzyme]-cysteine + L-Cysteine <=> [Enzyme]-S-sulfanylcysteine + L-Alanine (R07460, EC 2.8.1.7). Catalysed by cysteine desulfurase: LMOSLCC2372_1575, LMOSLCC2372_1658, LMOSLCC2372_2089.
* 3-Sulfino-L-alanine <=> Hypotaurine. 3-Sulfino-L-alanine <=> Hypotaurine + CO2 (R02466, EC 4.1.1.15). Catalysed by glutamate decarboxylase: LMOSLCC2372_0451, gadG, gadB.
* Taurine <=> L-Cysteate. L-Cysteate <=> Taurine + CO2 (R01682, EC 4.1.1.15). Catalysed by glutamate decarboxylase: LMOSLCC2372_0451, gadG, gadB.
* Mercaptopyruvate <=> L-Cysteine. L-Cysteine + 2-Oxoglutarate <=> Mercaptopyruvate + Glutamate (R00896, EC 2.6.1.1). Catalysed by aspartate aminotransferase: aspB-1.
* Methylglyoxal <=> Hydroxyacetone. Methylglyoxal + NADPH + H+ <=> Hydroxyacetone + NADP+ (R02528, EC 1.1.1.-). Catalysed by NADP-dependent alcohol dehydrogenase: LMOSLCC2372_0563.
* Phosphoenolpyruvate <=> Pyruvate. Nucleoside triphosphate + Pyruvate <=> NDP + Phosphoenolpyruvate (R02320, EC 2.7.1.40). Catalysed by pyruvate kinase: pyk.
* Oxaloacetate <=> L-Aspartate. L-Aspartate + H2O + Oxygen <=> Oxaloacetate + Ammonia + Hydrogen peroxide (R00357, EC 1.4.3.16). Catalysed by L-aspartate oxidase: nadB.
* L-Threonine <=> L-Threonine O-3-phosphate. L-Threonine + ATP <=> L-Threonine O-3-phosphate + ADP (R06531, EC 2.7.1.177). Catalysed by L-threonine kinase: pduX (LMOSLCC2372_1165).
* L-Threonine O-3-phosphate <=> D-1-Aminopropan-2-ol O-phosphate. L-Threonine O-3-phosphate <=> D-1-Aminopropan-2-ol O-phosphate + CO2 (R06530, EC 4.1.1.81). Catalysed by threonine-phosphate decarboxylase: LMOSLCC2372_1164.
* 2-Oxoglutarate <=> Succinyl-CoA. 2-Oxoglutarate + CoA + NAD+ <=> Succinyl-CoA + CO2 + NADH + H+ (R08549, EC 1.2.1.105). Catalysed by dihydrolipoyl dehydrogenase: pdhD, LMOSLCC2372_1432.
* D-Glutamate <=> D-Glutamine. D-Glutamine + H2O <=> D-Glutamate + Ammonia (R01579, EC 3.5.1.2). Catalysed by phosphoribosylformylglycinamidine synthase subunit PurQ / glutaminase: purQ.
* 2-Hydroxy-6-oxoocta-2,4,7-trienoate <=> 3-Vinylcatechol. 3-Vinylcatechol + Oxygen <=> 2-Hydroxy-6-oxoocta-2,4,7-trienoate (R05404, EC 1.13.11.2). Catalysed by catechol 2,3-dioxygenase: LMOSLCC2372_0656.
* (S)-3-Hydroxyisobutyrate <=> (S)-Methylmalonate semialdehyde. (S)-3-Hydroxyisobutyrate + NAD+ <=> (S)-Methylmalonate semialdehyde + NADH + H+ (R05066, EC 1.1.1.31). Catalysed by 3-hydroxyisobutyrate dehydrogenase: LMOSLCC2372_1019.
* (S)-Methylmalonate semialdehyde <=> Propanoyl-CoA. (S)-Methylmalonate semialdehyde + CoA + NAD+ <=> Propanoyl-CoA + CO2 + NADH + H+ (R00935, EC 1.2.1.27). Catalysed by malonate-semialdehyde dehydrogenase (acetylating) / methylmalonate-semialdehyde dehydrogenase: iolA.
* 2-Methylpropanoyl-CoA <=> [Dihydrolipoyllysine-residue (2-methylpropanoyl)transferase] S-(2-methylpropanoyl)dihydrolipoyllysine. 2-Methylpropanoyl-CoA + Enzyme N6-(dihydrolipoyl)lysine <=> CoA + [Dihydrolipoyllysine-residue (2-methylpropanoyl)transferase] S-(2-methylpropanoyl)dihydrolipoyllysine (R02662, EC 2.3.1.168). Catalysed by 2-oxoisovalerate dehydrogenase E2 component (dihydrolipoyl transacylase): bfmBB.
* D-Phenylalanine <=> Phenylpyruvate. D-Phenylalanine + 2-Oxoglutarate <=> Phenylpyruvate + D-Glutamate (R01582, EC 2.6.1.21). Catalysed by D-alanine transaminase: dat.
* 2-Phenylacetamide <=> Phenylacetic acid. 2-Phenylacetamide + H2O <=> Phenylacetic acid + Ammonia (R02540, EC 3.5.1.4). Catalysed by amidase: LMOSLCC2372_0859, LMOSLCC2372_2669.
* Mandelonitrile <=> Prunasin. Prunasin + H2O <=> Mandelonitrile + D-Glucose (R02558, EC 3.2.1.21). Catalysed by beta-glucosidase: bglX-1 (LMOSLCC2372_1795), bglX-2 (LMOSLCC2372_2860); beta-glucosidase: LMOSLCC2372_0374.
* Prunasin <=> Amygdalin. Prunasin + D-Glucose <=> Amygdalin + H2O (R02985, EC 3.2.1.21). Catalysed by beta-glucosidase: bglX-1, bglX-2; beta-glucosidase: LMOSLCC2372_0374.
* Quercetin <=> Isoquercitrin. Isoquercitrin + H2O <=> Quercetin + beta-D-Glucose (R13065, EC 3.2.1.21). Catalysed by beta-glucosidase: bglX-1, bglX-2; beta-glucosidase: LMOSLCC2372_0374.
* Glycerone phosphate <=> Methylglyoxal. Glycerone phosphate <=> Methylglyoxal + Orthophosphate (R01016, EC 4.2.3.3). Catalysed by methylglyoxal synthase: mgsA (LMOSLCC2372_1972).
* Glycerone phosphate <=> 2-Deoxy-5-keto-D-gluconic acid 6-phosphate. 2-Deoxy-5-keto-D-gluconic acid 6-phosphate <=> 3-Oxopropanoate + Glycerone phosphate (R05378, EC 4.1.2.29). Catalysed by 6-phospho-5-dehydro-2-deoxy-D-gluconate aldolase: fbaA (LMOSLCC2372_2620).
* 2-Deoxy-5-keto-D-gluconic acid 6-phosphate <=> 2-Deoxy-5-keto-D-gluconic acid. 2-Deoxy-5-keto-D-gluconic acid + ATP <=> 2-Deoxy-5-keto-D-gluconic acid 6-phosphate + ADP (R05661, EC 2.7.1.92). Catalysed by 5-dehydro-2-deoxygluconokinase: iolC (LMOSLCC2372_0389).
* D-Ribulose 5-phosphate <=> D-Ribitol 5-phosphate. D-Ribitol 5-phosphate + NADP+ <=> D-Ribulose 5-phosphate + NADPH + H+ (R01525, EC 1.1.1.405). Catalysed by ribitol-5-phosphate 2-dehydrogenase (NADP+): LMOSLCC2372_1101.
* GTP <=> Guanosine 3'-diphosphate 5'-triphosphate. ATP + GTP <=> AMP + Guanosine 3'-diphosphate 5'-triphosphate (R00429, EC 2.7.6.5). Catalysed by GTP diphosphokinase / guanosine-3',5'-bis(diphosphate) 3'-diphosphatase: relA (LMOSLCC2372_1585); GTP pyrophosphokinase: LMOSLCC2372_0812, LMOSLCC2372_0980.
* Guanosine 3',5'-bis(diphosphate) <=> GDP. Guanosine 3',5'-bis(diphosphate) + H2O <=> GDP + Diphosphate (R00336, EC 3.1.7.2). Catalysed by GTP diphosphokinase / guanosine-3',5'-bis(diphosphate) 3'-diphosphatase: relA.
* GDP <=> GTP. GTP + Pyruvate <=> GDP + Phosphoenolpyruvate (R00430, EC 2.7.1.40). Catalysed by pyruvate kinase: pyk.
* Guanine <=> GMP. GMP + Diphosphate <=> Guanine + 5-Phospho-alpha-D-ribose 1-diphosphate (R01229, EC 2.4.2.22, 2.4.2.8). Catalysed by xanthine phosphoribosyltransferase: xpt (LMOSLCC2372_1951); bifunctional protein TilS/HprT: LMOSLCC2372_0220.
* Xanthine <=> Xanthosine 5'-phosphate. Xanthosine 5'-phosphate + Diphosphate <=> Xanthine + 5-Phospho-alpha-D-ribose 1-diphosphate (R02142, EC 2.4.2.22, 2.4.2.8). Catalysed by xanthine phosphoribosyltransferase: xpt; bifunctional protein TilS/HprT: LMOSLCC2372_0220.
* Xanthosine 5'-phosphate <=> Xanthosine. Xanthosine 5'-phosphate + H2O <=> Xanthosine + Orthophosphate (R02719, EC 3.1.3.5). Catalysed by 5'-nucleotidase: LMOSLCC2372_0129.
* Xanthosine <=> Xanthine. Xanthosine + Orthophosphate <=> Xanthine + alpha-D-Ribose 1-phosphate (R02297, EC 2.4.2.1). Catalysed by purine-nucleoside phosphorylase: punA; purine-nucleoside phosphorylase: deoD.
* dGTP <=> dGMP. dGTP + H2O <=> dGMP + Diphosphate (R01855, EC 3.6.1.-). Catalysed by XTP/dITP diphosphohydrolase: LMOSLCC2372_1235.

The pathway described above: Metabolic pathways - Listeria monocytogenes SLCC2372 (serotype 1/2c)
KEGG pathway lmx01100
